One subsystem of No description (dengxiao01/model_contorl), a genome-scale metabolic model of Lactococcus lactis subsp. lactis Il1403: 13 reactions and 13 genes.
The model file names no subsystems; reactions are grouped by the subsystem or pathway that their identifiers have in BiGG, VMH, KEGG or MetaCyc, so a group may be only a fragment of its pathway.

1. mnxr188145, EC 1.6.6.8, 1.7.1.7
   GMP + 2 H(+) + NADPH <=> IMP + NADP(+) + NH4(+)  (generic compartment 1)
   Genes: guaC;LL1145;L158186

2. mnxr188247, EC 2.1.2.3, 3.5.4.10
   IMP + H2O <=> 5-formamido-1-(5-phospho-D-ribosyl)imidazole-4-carboxamide  (generic compartment 1)
   Genes: purH;LL1518;L158710

3. mnxr190625, EC 2.1.2.3
   (6S)-10-formyltetrahydrofolate + 5-amino-1-(5-phospho-beta-D-ribosyl)imidazole-4-carboxamide <=> (6S)-5,6,7,8-tetrahydrofolate + 5-formamido-1-(5-phospho-D-ribosyl)imidazole-4-carboxamide  (generic compartment 1)
   Genes: purH;LL1518;L158710

4. mnxr192666, EC 6.3.4.4
   IMP + GTP + L-aspartate + 2 H(+) <=> GDP + N6-(1,2-Dicarboxyethyl)-AMP + phosphate  (generic compartment 1)
   Genes: purA;LL1952;L12179

5. mnxr188594, EC 4.1.1.23
   orotidine 5'-phosphate + H(+) <=> UMP + CO2  (generic compartment 1)
   Genes: pyrF;LL1345;L181692

6. mnxr188600, EC 2.4.2.10
   orotidine 5'-phosphate + diphosphate <=> 5-phospho-alpha-D-ribose 1-diphosphate + orotate  (generic compartment 1)
   Genes: pyrE;LL1068;L80411

7. mnxr97425, EC 1.3.98.1
   orotate + succinate <=> (S)-dihydroorotate + fumarate  (generic compartment 1)
   Genes: pyrDA;pydA;LL1552;L192589

8. mnxr97428, EC 3.5.2.3
   H(+) + N-carbamoyl-L-aspartate <=> (S)-dihydroorotate + H2O  (generic compartment 1)
   Genes: pyrC;LL1069;L81189

9. mnxr192558, EC 2.1.3.2
   L-aspartate + carbamoyl phosphate <=> H(+) + N-carbamoyl-L-aspartate + phosphate  (generic compartment 1)
   Genes: pyrB;LL1602;L45002

10. mnxr108734, EC 6.3.3.1
   2-formamido-N(1)-(5-O-phospho-beta-D-ribosyl)acetamidine + ATP <=> 5-amino-1-(5-phospho-beta-D-ribosyl)imidazole + H(+) + ADP + phosphate  (generic compartment 1)
   Genes: purM;LL1524;L165202

11. mnxr165854, EC 6.3.5.3
   N(2)-formyl-N(1)-(5-phospho-beta-D-ribosyl)glycinamide + L-glutamine + ATP + H2O <=> 2-formamido-N(1)-(5-O-phospho-beta-D-ribosyl)acetamidine + H(+) + ADP + L-glutamate + phosphate  (generic compartment 1)
   Genes: purL;LL1530;L173921 or purQ;LL1531;L176360

12. mnxr188149, EC 6.3.5.2
   GMP + diphosphate + 2 H(+) + AMP + L-glutamate <=> XMP + L-glutamine + ATP + H2O  (generic compartment 1)
   Genes: guaA;LL1486;L115968

13. mnxr190850, EC 6.3.4.2
   UTP + L-glutamine + ATP + H2O <=> CTP + 2 H(+) + ADP + L-glutamate + phosphate  (generic compartment 1)
   Genes: pyrG;LL0491;L88252

Genes: purM;LL1524;L165202, purL;LL1530;L173921, purQ;LL1531;L176360, guaC;LL1145;L158186, guaA;LL1486;L115968, purH;LL1518;L158710, pyrF;LL1345;L181692, pyrE;LL1068;L80411, pyrG;LL0491;L88252, pyrB;LL1602;L45002, purA;LL1952;L12179, pyrDA;pydA;LL1552;L192589, pyrC;LL1069;L81189

Subsystem: Purine and Pyrimidine Biosynthesis